Salmonella enterica serotype O:54 O antigen biosynthesis in an organism or community that the file does not name
Subsystem of GCF_000203855.3_ASM20385v3_genomic (zimmmermann-kogadeeva-group/GEMsembler), a genome-scale metabolic model of an organism or community that the file does not name. It holds 5 reactions and 3 genes.

reaction | equation | compartment | EC | gene rule | PMID
UDP-N-acetyl-D-glucosamine 2-epimerase | H2O + UDP-N-acetylglucosamine → UDP + N-Acetyl-D-mannosamine | cytosol | 5.1.3.14 | NC_004567.2_1069694_1070797 | -
UDP-N-acetyl-D-glucosamine 2-epimerase | UDP-N-acetylglucosamine ⇌ UDP-N-acetyl-D-mannosamine | cytosol | 5.1.3.14 | NC_004567.2_1069694_1070797 | -
N-acetyl-D-mannosamine N-acetylmannosaminohydrolase | H2O + UDP-N-acetyl-D-mannosamine → UDP + N-Acetyl-D-mannosamine | cytosol | 5.1.3.14 | NC_004567.2_1069694_1070797 | -
UDP-N-acetyl-D-mannosamine:N-acetyl-beta-D-glucosaminyldiphosphoundecaprenol beta-1,4-N-acetylmannosaminyltransferase | UDP-N-acetyl-D-mannosamine + Undecaprenyl diphospho N-acetyl-glucosamine ⇌ UDP + N-Acetyl-beta-D-mannosaminyl-1,4-N-acetyl-D- glucosaminyldiphosphoundecaprenol | cytosol | 2.4.1.187 | NC_004567.2_520400_519687 | -
UDP-N-acetyl-D-glucosamine:undecaprenyl-phosphate N-acetyl-D-glucosamine phosphotransferase | UDP-N-acetylglucosamine + Undecaprenylphosphate ⇌ UMP + Undecaprenyl diphospho N-acetyl-glucosamine | cytosol | 2.7.8.33 | NC_004567.2_669305_670363 | -

Genes: NC_004567.2_1069694_1070797, NC_004567.2_520400_519687, NC_004567.2_669305_670363